Nucleotide interconversion in Salmonella enterica subsp enterica serovar Agona str 02 O 05
Subsystem of AGORA2 Salmonella enterica subsp enterica serovar Agona str 02 O 05, a genome-scale metabolic model of Salmonella enterica subsp enterica serovar Agona str 02 O 05, version 2.01. It holds 84 reactions and 67 genes.

- 2,3-cyclic UMP(1-) + H2O -> 3-UMP(2-) + H+ in the cytosol. 2,3-Cyclic UMP 3-nucleotidohydrolase (EC 3.1.4.16), encoded by WP_000589380.1 or SA02_RS22290. MetaNetX MNXR34.
- 2,3-Cyclic CMP + H2O -> 3-cmp + H+ in the cytosol. 2,3-Cyclic CMP 3-nucleotidohydrolase (EC 3.1.4.16), encoded by SA02_RS22290 or WP_000589380.1. MetaNetX MNXR35.
- 2,3-Cyclic AMP + H2O -> 3-AMP(2-) + H+ in the cytosol. 2,3-Cyclic AMP 3-nucleotidohydrolase (EC 3.1.4.16), encoded by WP_000589380.1 or SA02_RS22290. MetaNetX MNXR36.
- 2,3-Cyclic GMP + H2O -> 3-GMP + H+ in the cytosol. 2,3-Cyclic GMP 3-nucleotidohydrolase (EC 3.1.4.16), encoded by SA02_RS22290 or WP_000589380.1. MetaNetX MNXR37.
- AMP + ATP <-> 2 ADP in the cytosol. Adenylate Kinase (EC 2.7.4.3), encoded by 1265665.3.2176_17.peg. Rhea 12976; KEGG R00127; MetaNetX MNXR95450.
- AMP + triphosphate(5-) <-> ADP + Diphosphate in the cytosol. adenylate kinase (Inorganic triphosphate) (EC 2.7.4.3), encoded by WP_001220237.1 or SA02_RS16645. MetaNetX MNXR480.
- AMP + GTP <-> ADP + GDP in the cytosol. Adentylate Kinase (GTP) (EC 2.7.4.10, 2.7.4.4), encoded by 1265665.3.2176_17.peg. MetaNetX MNXR95452.
- ATP -> 3,5-cyclic AMP(1-) + Diphosphate in the cytosol. Adenylate Cyclase (EC 4.6.1.1), encoded by (SA02_RS28040 or SA02_RS13665 or WP_000281716.1) or (SA02_RS28040 or SA02_RS13665 or WP_000281716.1). Rhea 15392; KEGG R00089; MetaNetX MNXR95444.
- 3,5-cyclic AMP(1-) + H2O -> AMP + H+ in the cytosol. 3, 5-Cyclic-Nucleotide Phosphodiesterase (EC 3.1.4.17, 3.1.4.53), encoded by SA02_RS26895. Rhea 25280; KEGG R00191; MetaNetX MNXR95886.
- ADPribose + H2O -> AMP + 2 H+ + alpha-D-Ribose 5-phosphate in the cytosol. ADPribose Diphosphatase (EC 3.6.1.13), encoded by SA02_RS26885. MetaNetX MNXR95480.
- AMP + H2O -> Adenine + alpha-D-Ribose 5-phosphate in the cytosol. AMP nucleosidase (EC 3.2.2.4), encoded by WP_000428200.1 or SA02_RS18950. MetaNetX MNXR68363.
- Adenosine + phosphate <-> Adenine + alpha-D-Ribose 1-phosphate in the cytosol. Purine-Nucleoside Phosphorylase (Adenosine) (EC 2.4.2.1), encoded by SA02_RS26235 or SA02_RS17430 or (WP_001119748.1 or WP_000224864.1). Rhea 27645; KEGG R01561; MetaNetX MNXR103343.
- phosphate + xanthosine <-> alpha-D-Ribose 1-phosphate + Xanthine in the cytosol. Purine-Nucleoside Phosphorylase (Xanthosine) (EC 2.4.2.-, 2.4.2.1), encoded by SA02_RS26235 or SA02_RS17430 or (WP_001119748.1 or WP_000224864.1). Rhea 27641; KEGG R02297; MetaNetX MNXR103349.
- P(1),P(4)-bis(5-adenosyl) tetraphosphate(4-) + H2O -> 2 ADP + 2 H+ in the cytosol. Ap4A hydrolase (EC 3.6.1.41), encoded by SA02_RS15110. MetaNetX MNXR734.
- H2O + adenosine 3,5-bismonophosphate(4-) -> AMP + phosphate in the cytosol. 3, 5-Bisphosphate Nucleotidase (EC 3.1.3.7, 3.1.3.97), encoded by SA02_RS22295 or WP_001241923.1. Rhea 10043; KEGG R00188; MetaNetX MNXR96321.
- 3,5-Cyclic nucleotide + H2O <-> Nucleoside 5-phosphate in the cytosol. 3,5-Cyclic-nucleotide 5-nucleotidohydrolase, encoded by SA02_RS26895.
- ATP + Cytidine -> ADP + CMP + H+ in the cytosol. ATPcytidine 5-Phosphotransferase (EC 2.7.1.213, 2.7.1.48), encoded by SA02_RS19555 or WP_000132082.1 or (WP_000806795.1 or SA02_RS24300). Rhea 24677; KEGG R00513; MetaNetX MNXR97041.
- Cytidine + GTP -> CMP + GDP + H+ in the cytosol. cytidine kinase (GTP) (EC 2.7.1.213, 2.7.1.48), encoded by SA02_RS19555 or WP_000132082.1 or (WP_000806795.1 or SA02_RS24300). Rhea 28165; KEGG R00517; MetaNetX MNXR97042.
- ATP + CMP <-> ADP + CDP in the cytosol. Cytidylate Kinase (CMP) (EC 2.7.4.14, 2.7.4.25), encoded by SA02_RS17950 or WP_000125007.1. Rhea 11603; KEGG R00512; MetaNetX MNXR97047.
- AMP + CTP <-> ADP + CDP in the cytosol. adenylate kinase (CTP), encoded by 1265665.3.2176_17.peg.
- ATP + CDP <-> ADP + CTP in the cytosol. Nucleoside-Diphosphate Kinase (ATP:CDP) (EC 2.7.4.6), encoded by SA02_RS21095 or WP_000963846.1. Rhea 25240; KEGG R00570; MetaNetX MNXR101936.
- CTP + H2O + H+ -> Ammonium + UTP in the cytosol. dCTP deaminase (EC 3.5.4.13), encoded by SA02_RS19550 or WP_001234783.1. MetaNetX MNXR82167.
- ATP + Ammonium + UTP -> ADP + CTP + 2 H+ + phosphate in the cytosol. CTP Synthase (NH3) (EC 6.3.4.2), encoded by SA02_RS24145 or (SA02_RS07680 or WP_000207646.1). Rhea 16600; KEGG R00571; MetaNetX MNXR96944.
- CTP + Reduced thioredoxin -> dCTP + H2O + Oxidized thioredoxin in the cytosol. ribonucleoside-triphosphate reductase (CTP) (EC 1.17.4.2), encoded by SA02_RS22530. KEGG R02022; MetaNetX MNXR104076.
- AMP + dCTP <-> ADP + dCDP in the cytosol. adenylate kinase (dCTP), encoded by 1265665.3.2176_17.peg.
- ATP + dCMP <-> ADP + dCDP in the cytosol. Cytidylate Kinase (dCMP) (EC 2.7.4.13, 2.7.4.14, 2.7.4.25), encoded by WP_000125007.1 or SA02_RS17950. Rhea 25097; KEGG R01665; MetaNetX MNXR97053.
- ATP + dCDP <-> ADP + dCTP in the cytosol. Nucleoside-Diphosphate Kinase (ATP:dCDP) (EC 2.7.4.6), encoded by SA02_RS21095 or WP_000963846.1. Rhea 27681; KEGG R02326; MetaNetX MNXR101939.
- dCTP + H2O + H+ -> dUTP + Ammonium in the cytosol. dCTP deaminase (EC 3.5.4.13), encoded by WP_001234783.1 or SA02_RS19550. Rhea 22683; KEGG R02325; MetaNetX MNXR97201.
- AMP + dUTP <-> ADP + dUDP in the cytosol. adenylate kinase (dUTP), encoded by 1265665.3.2176_17.peg.
- ATP + dUDP <-> ADP + dUTP in the cytosol. Nucleoside-Diphosphate Kinase (ATP:dUDP) (EC 2.7.4.6), encoded by SA02_RS21095 or WP_000963846.1. Rhea 28585; KEGG R02331; MetaNetX MNXR101938.
- ATP + dUMP <-> ADP + dUDP in the cytosol. ATP:dUMP Phosphotransferase (EC 3.2.1.18), encoded by SA02_RS25575 or WP_000046966.1. MetaNetX MNXR70065.
- Cytidine + UTP -> CMP + H+ + UDP in the cytosol. UTPcytidine 5-phosphotransferase (EC 2.7.1.48), encoded by SA02_RS19555 or WP_000132082.1 or (WP_000806795.1 or SA02_RS24300). MetaNetX MNXR73672.
- ATP + UDP <-> ADP + UTP in the cytosol. Nucleoside-Diphosphate Kinase (ATP:UDP) (EC 2.7.4.6), encoded by 1265665.3.3044_16.peg. Rhea 25101; KEGG R00156; MetaNetX MNXR101935.
- Reduced thioredoxin + UTP -> dUTP + H2O + Oxidized thioredoxin in the cytosol. ribonucleoside-triphosphate reductase (UTP) (EC 1.17.4.2), encoded by SA02_RS22530. KEGG R02023; MetaNetX MNXR104079.
- AMP + UTP <-> ADP + UDP in the cytosol. Uridine triphosphate:AMP phosphotransferase (EC 2.7.4.10), encoded by 1265665.3.2176_17.peg. MetaNetX MNXR73615.
- CDP + Reduced thioredoxin -> dCDP + H2O + Oxidized thioredoxin in the cytosol. Ribonucleoside-Diphosphate Reductase (CDP) (EC 1.17.4.1), encoded by SA02_RS14780 or (SA02_RS20255 and SA02_RS20250 and SA02_RS20260) or SA02_RS14775. KEGG R02024; MetaNetX MNXR104064.
- ATP + dGMP <-> ADP + dGDP in the cytosol. Deoxyguanylate Kinase (dGMP:ATP) (EC 2.7.4.12, 2.7.4.13, 2.7.4.8), encoded by (SA02_RS25575 or WP_000046966.1) or (SA02_RS25575 or WP_000046966.1). Rhea 12700; KEGG R02090; MetaNetX MNXR97320.
- AMP + dGTP <-> ADP + dGDP in the cytosol. adenylate kinase (dGTP), encoded by 1265665.3.2176_17.peg.
- ATP + dGDP <-> ADP + dGTP in the cytosol. Nucleoside-Diphosphate Kinase (ATP:dGDP) (EC 2.7.4.6), encoded by SA02_RS21095 or WP_000963846.1. Rhea 27693; KEGG R01857; MetaNetX MNXR96118.
- ATP + Deoxyuridine -> ADP + dUMP + H+ in the cytosol. Deoxyuridine Kinase (ATP:Deoxyuridine) (EC 2.7.1.145, 2.7.1.21), encoded by (WP_000068097.1 or SA02_RS24045) or WP_001173663.1. Rhea 28209; KEGG R02099; MetaNetX MNXR97817.
- dUMP + 5,10-Methylenetetrahydrofolate -> 7,8-Dihydrofolate + dTMP in the cytosol. Thymidylate Synthase (EC 2.1.1.45), encoded by 1265665.3.3881_20.peg. KEGG R02101; MetaNetX MNXR104889.
- ATP + dTMP -> ADP + dTDP in the cytosol. DTMP Kinase (EC 2.7.4.12, 2.7.4.13, 2.7.4.9), encoded by WP_000535396.1 or SA02_RS10310. Rhea 13520; KEGG R02094; MetaNetX MNXR97804.
- AMP + dTTP <-> ADP + dTDP in the cytosol. adenylate kinase (dTTP), encoded by 1265665.3.2176_17.peg.
- ATP + dTDP <-> ADP + dTTP in the cytosol. Nucleoside-Diphosphate Kinase (ATP:dTDP) (EC 2.7.4.6), encoded by SA02_RS21095 or WP_000963846.1. Rhea 27685; KEGG R02093; MetaNetX MNXR101937.
- Deoxyuridine + phosphate <-> 2-Deoxy-D-ribose 1-phosphate + uracil in the cytosol. Deoxyuridine Phosphorylase (EC 2.4.2.1, 2.4.2.2, 2.4.2.3, 2.4.2.4), encoded by SA02_RS26235 or (WP_001119748.1 or WP_000224864.1). Rhea 22827; KEGG R02484; MetaNetX MNXR97818.
- Guanosine 3-diphosphate 5-triphosphate + H2O -> H+ + phosphate + Guanosine 3,5-bis(diphosphate) in the cytosol. guanosine-5-triphosphate,3-diphosphate diphosphatase (EC 3.6.1.40), encoded by WP_001089447.1 or SA02_RS13770. MetaNetX MNXR69191.
- H2O + Guanosine 3,5-bis(diphosphate) -> GDP + Diphosphate in the cytosol. guanosine-3,5-bis(diphosphate) 3-diphosphatase (EC 3.1.7.2), encoded by SA02_RS25585. MetaNetX MNXR69771.
- H2O + Inosine -> Hypoxanthine + D-ribose in the cytosol. Inosine hydrolase (EC 3.2.2.8), encoded by SA02_RS25845. MetaNetX MNXR69281.
- ATP + GDP <-> ADP + GTP in the cytosol. Nucleoside-Diphosphate Kinase (ATP:GDP) (EC 2.7.4.6), encoded by SA02_RS21095 or WP_000963846.1. Rhea 27689; KEGG R00330; MetaNetX MNXR96119.
- ATP + dIDP <-> ADP + dITP(4-) in the cytosol. Nucleoside-Diphosphate Kinase (ATP:DIDP) (EC 2.7.4.6), encoded by WP_000963846.1. Rhea 30942; KEGG R03530; MetaNetX MNXR101934.
- ATP + Nucleoside phosphate <-> ADP + Nucleoside diphosphate in the cytosol. ATP:nucleoside-phosphate phosphotransferase, encoded by WP_000046966.1 or SA02_RS25575.
- dAMP(2-) + H2O -> 2-deoxyadenosine + phosphate in the cytosol. 5-Nucleotidase (dAMP) (EC 3.1.3.5, 3.1.3.89), encoded by SA02_RS13345 or SA02_RS16615 or SA02_RS25930. Rhea 29374; KEGG R02088; MetaNetX MNXR102036.
- 2-deoxyadenosine + H2O + H+ -> Deoxyinosine + Ammonium in the cytosol. Deoxyadenosine Deaminase (EC 3.5.4.4), encoded by WP_000565565.1 or SA02_RS09060. Rhea 28193; KEGG R02556; MetaNetX MNXR97076.
- AMP + H2O -> Adenosine + phosphate in the cytosol. 5-Nucleotidase (AMP) (EC 3.1.3.5), encoded by SA02_RS25930 or SA02_RS13345 or SA02_RS16615. Rhea 29378; KEGG R00183; MetaNetX MNXR102037.
- Adenosine + ATP -> ADP + AMP + H+ in the cytosol. Adenosine Kinase (EC 2.7.1.20, 2.7.1.74), encoded by WP_001270913.1 or SA02_RS15375. Rhea 20827; KEGG R00185; MetaNetX MNXR95456.
- dGMP + H2O -> Deoxyguanosine + phosphate in the cytosol. 5-Nucleotidase (dGMP) (EC 3.1.3.5, 3.1.3.89), encoded by SA02_RS13345 or SA02_RS16615 or SA02_RS25930. Rhea 29382; KEGG R01968; MetaNetX MNXR102038.
- 3,5-cyclic GMP(1-) + H2O -> GMP + H+ in the cytosol. 3, 5-Cyclic-Nucleotide Phosphodiesterase (EC 3.1.4.17, 3.1.4.35), encoded by SA02_RS26895. Rhea 16960; KEGG R01234; MetaNetX MNXR100078.
- ATP + GMP <-> ADP + GDP in the cytosol. Guanylate Kinase (GMP:ATP) (EC 2.7.4.8), encoded by (SA02_RS25575 or WP_000046966.1) or (SA02_RS25575 or WP_000046966.1). Rhea 20783; KEGG R00332; MetaNetX MNXR100144.
- dATP + GMP <-> dADP + GDP in the cytosol. guanylate kinase (GMPdATP) (EC 2.7.4.8), encoded by WP_000046966.1 or SA02_RS25575. MetaNetX MNXR69139.
- AMP + dATP <-> ADP + dADP in the cytosol. adenylate kinase (dATP), encoded by 1265665.3.2176_17.peg.
- ATP + dADP <-> ADP + dATP in the cytosol. Nucleoside-Diphosphate Kinase (ATP:dADP) (EC 2.7.4.6), encoded by SA02_RS21095 or WP_000963846.1. Rhea 27677; KEGG R01137; MetaNetX MNXR101940.
- ATP + dAMP(2-) <-> ADP + dADP in the cytosol. ATP:AMP Phosphotransferase Ec:2.7.4.11, encoded by WP_001220237.1 or SA02_RS16645. MetaNetX MNXR68634.
- GMP + 2 H+ + NADPH -> IMP + NADP+ + Ammonium in the cytosol. GMP Reductase (EC 1.7.1.7), encoded by 1265665.3.1758.peg. Rhea 17188; KEGG R01134; MetaNetX MNXR100382.
- L-aspartate + GTP + IMP -> N6-(1,2-Dicarboxyethyl)-AMP + GDP + 2 H+ + phosphate in the cytosol. Adenylosuccinate Synthase (EC 6.3.4.4), encoded by 1265665.3.3271.peg. Rhea 15756; KEGG R01135; MetaNetX MNXR95495.
- H2O + IMP + NAD+ -> H+ + NADH + Xanthosine 5-phosphate in the cytosol. IMP Dehydrogenase (EC 1.1.1.205), encoded by 1265665.3.2307_19.peg. Rhea 11711; KEGG R01130; MetaNetX MNXR100830.
- ATP + L-glutamine + H2O + Xanthosine 5-phosphate -> AMP + L-glutamate + GMP + 2 H+ + Diphosphate in the cytosol. GMP Synthase (EC 6.3.5.2), encoded by 1265665.3.2308_17.peg. Rhea 11683; KEGG R01231; MetaNetX MNXR100384.
- GMP + H2O -> Guanosine + phosphate in the cytosol. 5-Nucleotidase (GMP) (EC 3.1.3.5), encoded by SA02_RS13345 or SA02_RS16615 or SA02_RS25930. Rhea 27717; KEGG R01227; MetaNetX MNXR100381.
- Guanosine + H2O -> Guanine + D-ribose in the cytosol. Guanosine ribohydrolase (EC 3.2.2.1), encoded by SA02_RS25845. MetaNetX MNXR69180.
- ATP + Guanosine -> ADP + GMP + H+ in the cytosol. guanosine kinase (EC 2.7.1.73), encoded by SA02_RS16630. MetaNetX MNXR2817.
- Guanosine + H2O + H+ <-> Ammonium + xanthosine in the cytosol. Guanosine Aminohydrolase (EC 3.5.4.15), encoded by SA02_RS19335. KEGG R02145; MetaNetX MNXR105466.
- H2O + xanthosine -> D-ribose + Xanthine in the cytosol. Xanthosine hydrolase (EC 3.2.2.8), encoded by SA02_RS25845. MetaNetX MNXR70077.
- H2O + Xanthosine 5-phosphate -> phosphate + xanthosine in the cytosol. 5-Nucleotidase (XMP) (EC 3.1.3.5), encoded by SA02_RS25930 or SA02_RS13345 or SA02_RS16615. Rhea 28533; KEGG R02719; MetaNetX MNXR102029.
- ADP + Reduced thioredoxin -> dADP + H2O + Oxidized thioredoxin in the cytosol. Ribonucleoside-Diphosphate Reductase (ADP) (EC 1.17.4.1), encoded by SA02_RS14780 or (SA02_RS20255 and SA02_RS20260 and SA02_RS20250) or SA02_RS14775. KEGG R02017; MetaNetX MNXR104060.
- GDP + Reduced thioredoxin -> dGDP + H2O + Oxidized thioredoxin in the cytosol. Ribonucleoside-Diphosphate Reductase (GDP) (EC 1.17.4.1), encoded by SA02_RS14780 or (SA02_RS20255 and SA02_RS20260 and SA02_RS20250) or SA02_RS14775. KEGG R02019; MetaNetX MNXR104062.
- Reduced thioredoxin + UDP -> dUDP + H2O + Oxidized thioredoxin in the cytosol. Ribonucleoside-Diphosphate Reductase (UDP) (EC 1.17.4.1), encoded by SA02_RS14780 or (SA02_RS20260 and SA02_RS20250 and SA02_RS20255) or SA02_RS14775. KEGG R02018; MetaNetX MNXR104066.
- ATP + Reduced thioredoxin -> dATP + H2O + Oxidized thioredoxin in the cytosol. ribonucleoside-triphosphate reductase (ATP) (EC 1.17.4.2), encoded by SA02_RS22530. KEGG R02014; MetaNetX MNXR104070.
- GTP + Reduced thioredoxin -> dGTP + H2O + Oxidized thioredoxin in the cytosol. ribonucleoside-triphosphate reductase (GTP) (EC 1.17.4.2), encoded by SA02_RS22530. KEGG R02020; MetaNetX MNXR104073.
- ATP + H+ + sulfate -> 5-adenylyl sulfate(2-) + Diphosphate in the cytosol. Sulfate Adenylyltransferase (EC 2.7.7.4), encoded by 1265665.3.2987_9.peg or 1265665.3.2988_10.peg. KEGG R00529; MetaNetX MNXR104240.
- 5-adenylyl sulfate(2-) + ATP -> ADP + H+ + Phosphoadenosine phosphosulfate in the cytosol. Adenylyl-Sulfate Kinase (EC 2.7.1.25), encoded by 1265665.3.2986.peg. Rhea 24155; KEGG R00509; MetaNetX MNXR95159.
- H2O + Phosphoadenosine phosphosulfate -> 5-adenylyl sulfate(2-) + phosphate in the cytosol. 3, 5-Bisphosphate Nucleotidase (Paps) (EC 3.1.3.7), encoded by WP_001241923.1. KEGG R00508; MetaNetX MNXR96322.
- ATP + Thymidine -> ADP + dTMP + H+ in the cytosol. Thymidine Kinase (ATP:Thymidine) (EC 2.7.1.145, 2.7.1.21), encoded by (WP_000068097.1 or SA02_RS24045) or WP_001173663.1. KEGG R01567; MetaNetX MNXR104885.
- ATP + UMP <-> ADP + UDP in the cytosol. UMP Kinase (EC 2.7.4.14, 2.7.4.22, 2.7.4.4), encoded by (SA02_RS16645 or WP_001220237.1) or (WP_000046966.1 or SA02_RS25575). KEGG R00158; MetaNetX MNXR105118.
- Cytidine + ITP(3-) -> CMP + H+ + IDP(3-) in the cytosol. ITPcytidine 5-phosphotransferase (EC 2.7.4.14), encoded by (WP_000125007.1 or SA02_RS17950) or (WP_000806795.1 or SA02_RS24300). MetaNetX MNXR73711.
- ATP + IDP(3-) <-> ADP + ITP(3-) in the cytosol. Nucleoside-Diphosphate Kinase (ATP:IDP) (EC 2.7.4.6), encoded by SA02_RS21095 or WP_000963846.1. Rhea 30350; KEGG R00722; MetaNetX MNXR101941.

Genes: WP_000589380.1, SA02_RS22290, 1265665.3.2176_17.peg, WP_001220237.1, SA02_RS16645, SA02_RS28040, SA02_RS13665, WP_000281716.1, WP_001270913.1, SA02_RS15375, SA02_RS26885, 1265665.3.2986.peg, 1265665.3.3271.peg, WP_000428200.1, SA02_RS18950, SA02_RS15110, SA02_RS22295, WP_001241923.1, SA02_RS26895, SA02_RS24145, SA02_RS07680, WP_000207646.1, SA02_RS19555, WP_000132082.1, WP_000806795.1, SA02_RS24300, WP_000125007.1, SA02_RS17950, WP_000565565.1, SA02_RS09060, WP_001234783.1, SA02_RS19550, SA02_RS25575, WP_000046966.1, WP_000535396.1, SA02_RS10310, WP_000068097.1, SA02_RS24045, WP_001173663.1, SA02_RS26235, WP_001119748.1, WP_000224864.1, 1265665.3.1758.peg, 1265665.3.2308_17.peg, SA02_RS25845, SA02_RS16630, WP_001089447.1, SA02_RS13770, 1265665.3.2307_19.peg, SA02_RS21095, WP_000963846.1, 1265665.3.3044_16.peg, SA02_RS25930, SA02_RS13345, SA02_RS16615, SA02_RS25585, SA02_RS17430, SA02_RS14780, SA02_RS20255, SA02_RS20260, SA02_RS20250, SA02_RS14775, SA02_RS22530, 1265665.3.2987_9.peg, 1265665.3.2988_10.peg, 1265665.3.3881_20.peg, SA02_RS19335